SRR22360819_bin.13 (ParkinsonLab/Chicken_microbiome): 2-methylcitrate cycle II
Organism: an organism or community that the file does not name
3 reactions and 1 gene.

1. Propanoate:CoA ligase (AMP-forming) (rxn00674_c0), EC 6.2.1.17
   ATP + CoA + Propionate => H+ + AMP + PPi + Propionyl-CoA  (cytosol)
   Genes: k141_5624_3454_5097

2. ATP:propanoate adenylyltransferase (rxn00986_c0), EC 6.2.1.17
   ATP + Propionate => PPi + Propionyladenylate  (cytosol)
   Genes: k141_5624_3454_5097

3. Propionyladenylate:CoA propionyltransferase (rxn00675_c0), EC 6.2.1.17
   CoA + Propionyladenylate => H+ + AMP + Propionyl-CoA  (cytosol)
   Genes: k141_5624_3454_5097